Model Exported from COBRA Toolbox (emilpaulitz/PCM): MetaCyc:1,4-dihydroxy-2-naphthoate biosynthesis II (plants)
Organism: an organism or community that the file does not name
6 reactions and 3 genes.

1. 4-(2-carboxyphenyl)-4-oxobutanoyl-CoA dehydratase (cyclizing) (R07263), EC 4.1.3.36
   2-Succinylbenzoyl-CoA -> H2O, water + 1,4-Dihydroxy-2-naphthoyl-CoA  (chloroplast)
   Rhea 26562, 26563; KEGG R07263; MetaNetX MNXR110946
   Note: Evidence and GPR from Uniprot or BRENDA

2. 1,4-dihydroxy-2-naphthoyl-CoA hydrolase (R07262), EC 3.1.2.28
   H2O, water + 1,4-Dihydroxy-2-naphthoyl-CoA <-> CoA + 4 H+, proton + 1,4-Dihydroxy-2-naphthoate  (chloroplast)
   Rhea 26309, 26310; KEGG R07262; MetaNetX MNXR159798

3. chorismate hydroxymutase (R01717), EC 5.4.4.2
   2 H+, proton + Chorismate <-> Isochorismate  (chloroplast)
   Genes: At1g18870 or At1g74710
   Rhea 18985, 18986; KEGG R01717; MetaNetX MNXR100784

4. 2-succinyl-5-enolpyruvyl-6-hydroxy-3-cyclohexene-1-carboxylate synthase (R08165), EC 2.2.1.9
   alpha-Ketoglutarate, 2-Oxoglutarate + 2 H+, proton + Isochorismate -> CO2, carbon dioxide + 2-Succinyl-5-enolpyruvyl-6-hydroxy-3-cyclohexene-1-carboxylate  (chloroplast)
   Genes: At1g68890/At1g68900
   Rhea 25593, 25594; KEGG R08165; MetaNetX MNXR146404
   Note: Imported from aragem model, gpr from Uniprot

5. 2-succinyl-6-hydroxy-2,4-cyclohexadiene-1-carboxylate synthase (R08166), EC 4.2.99.20
   2-Succinyl-5-enolpyruvyl-6-hydroxy-3-cyclohexene-1-carboxylate -> Pyruvate + H+, proton + (1R,6R)-6-Hydroxy-2-succinylcyclohexa-2,4-diene-1-carboxylate  (chloroplast)
   Genes: At1g68890/At1g68900
   Rhea 25597, 25598; KEGG R08166; MetaNetX MNXR150168
   Note: Imported from aragem model, gpr from Uniprot

6. (1R,6R)-6-hydroxy-2-succinylcyclohexa-2,4-diene-1-carboxylate hydrolyase (2-succinylbenzoate-forming) (R04031), EC 4.2.1.113
   (1R,6R)-6-Hydroxy-2-succinylcyclohexa-2,4-diene-1-carboxylate -> H2O, water + 2-Succinylbenzoate  (chloroplast)
   Genes: At1g68890/At1g68900
   Rhea 10196, 10197; KEGG R04031; MetaNetX MNXR148517
   Note: Imported from aragem model, gpr from Uniprot